Cardiolipin Biosynthesis CL(10:0/13:0/17:0/a-17:0) (SMP0598908)

Organism: Rattus norvegicus
Category: Metabolite Pathway / Metabolic
Propagated by homology from SMP0177073

Description
Cardiolipin (CL) is an important component of the inner mitochondrial membrane where it constitutes about 20% of the total lipid composition. It is essential for the optimal function of numerous enzymes that are involved in mitochondrial energy metabolism (Wikipedia). Cardiolipin biosynthesis occurs mainly in the mitochondria, but there also exists an alternative synthesis route for CDP-diacylglycerol that takes place in the endoplasmic reticulum. This second route may supplement this pathway. All membrane-localized enzymes are coloured dark green in the image. First, dihydroxyacetone phosphate (or glycerone phosphate) from glycolysis is used by the cytosolic enzyme glycerol-3-phosphate dehydrogenase [NAD(+)] to synthesize sn-glycerol 3-phosphate. Second, the mitochondrial outer membrane enzyme glycerol-3-phosphate acyltransferase esterifies an acyl-group to the sn-1 position of sn-glycerol 3-phosphate to form 1-acyl-sn-glycerol 3-phosphate (lysophosphatidic acid or LPA). Third, the enzyme 1-acyl-sn-glycerol-3-phosphate acyltransferase converts LPA into phosphatidic acid (PA or 1,2-diacyl-sn-glycerol 3-phosphate) by esterifying an acyl-group to the sn-2 position of the glycerol backbone. PA is then transferred to the inner mitochondrial membrane to continue cardiolipin synthesis. Fourth, magnesium-dependent phosphatidate cytidylyltransferase catalyzes the conversion of PA into CDP-diacylglycerol. Fifth, CDP-diacylglycerol--glycerol-3-phosphate 3-phosphatidyltransferase synthesizes phosphatidylglycerophosphate (PGP). Sixth, phosphatidylglycerophosphatase and protein-tyrosine phosphatase dephosphorylates PGP to form phosphatidylglycerol (PG). Last, cardiolipin synthase catalyzes the synthesis of cardiolipin by transferring a phosphatidyl group from a second CDP-diacylglycerol to PG. It requires a divalent metal cation cofactor.

References
PMID 15057822, PMID 22673903, PMID 15489334, PMID 15632090